Pathway: Sphingolipid metabolism - Sinorhizobium meliloti SM11
KEGG pathway smx00600
Organism: Sinorhizobium meliloti SM11 (Prokaryotes > Bacteria > Alphaproteobacteria > Sinorhizobium)
Derived from the reference map by orthology, which does not show that the pathway is active here.
Class: Metabolism > Lipid metabolism

[Reactions]
- Digalactosylceramide => Galactosylceramide. Digalactosylceramide + H2O <=> Galactosylceramide + D-Galactose (R04019, EC 3.2.1.22). Catalysed by alpha-galactosidase: melA (SM11_pD0054), agaL2 (SM11_pD0059).
- Sulfatide => Galactosylceramide. Sulfatide + H2O <=> Galactosylceramide + Sulfate (R04856, EC 3.1.6.1). Catalysed by arylsulfatase: SM11_pC0728, SM11_pC1027.
- Lactosylceramide => Glucosylceramide. Lactosylceramide + H2O <=> Glucosylceramide + D-Galactose (R03355, EC 3.2.1.23). Catalysed by beta-galactosidase: lacZ1 (SM11_pD0046).
- Gangliotriaosylceramide-II3 sulfate => Lactosylceramide sulfate. Gangliotriaosylceramide-II3 sulfate + H2O <=> Lactosylceramide sulfate + N-Acetyl-D-galactosamine (R12963, EC 3.2.1.52). Catalysed by hexosaminidase: hexA (SM11_pD0768).
- Globoside => alpha-D-Galactosyl-(1->4)-beta-D-galactosyl-(1->4)-beta-D-glucosyl-(1<->1)-ceramide. alpha-D-Galactosyl-(1->4)-beta-D-galactosyl-(1->4)-beta-D-glucosyl-(1<->1)-ceramide + N-Acetyl-D-galactosamine <=> Globoside + H2O (R04184, EC 3.2.1.52). Catalysed by hexosaminidase: hexA.
- alpha-D-Galactosyl-(1->4)-beta-D-galactosyl-(1->4)-beta-D-glucosyl-(1<->1)-ceramide => Lactosylceramide. alpha-D-Galactosyl-(1->4)-beta-D-galactosyl-(1->4)-beta-D-glucosyl-(1<->1)-ceramide + H2O <=> D-Galactose + Lactosylceramide (R03618, EC 3.2.1.22). Catalysed by alpha-galactosidase: melA, agaL2.
- N-Acetyl-D-galactosaminyl-(N-acetylneuraminyl)-D-galactosyl-D-glucosylceramide => GM3. N-Acetyl-D-galactosaminyl-(N-acetylneuraminyl)-D-galactosyl-D-glucosylceramide + H2O <=> GM3 + N-Acetyl-D-galactosamine (R04586, EC 3.2.1.52). Catalysed by hexosaminidase: hexA.
- GA2 => Lactosylceramide. GA2 + H2O <=> Lactosylceramide + N-Acetyl-D-galactosamine (R03492, EC 3.2.1.52). Catalysed by hexosaminidase: hexA.
